Reactions with no subsystem in an organism or community that the file does not name
Subsystem of ModelinRefCondition_dhf_c (bgoli/cbmpy-dev), a genome-scale metabolic model of an organism or community that the file does not name. It holds 47 reactions.

1. BiomassLipid
   0.13211 Digalactosyl-diacylglycerol(n-C16) + 0.009757 Digalactosyl-diacylglycerol(n-C16_1) + 0.00226 Digalactosyl-diacylglycerol(n-C18_0) + 0.002953 Digalactosyl-diacylglycerol(n-C18_1) + 0.002953 Digalactosyl-diacylglycerol(n-C18_1) + 0.033727 Digalactosyl-diacylglycerol(n-C18_2) + 0.073361 Digalactosyl-diacylglycerol(n-C18_3) + 0.000963 Digalactosyl-diacylglycerol(n-C18_3) + 0.00398 Digalactosyl-diacylglycerol(n-C18_4) + 0.192938 1,2-Diacyl-3-beta-D-galactosyl-sn-glycerol (n-C16) + 0.01123 1,2-Diacyl-3-beta-D-galactosyl-sn-glycerol (n-C16_1) + 0.000497 1,2-Diacyl-3-beta-D-galactosyl-sn-glycerol (n-C18_0) + 0.004602 1,2-Diacyl-3-beta-D-galactosyl-sn-glycerol (n-C18_1) + 0.004602 1,2-Diacyl-3-beta-D-galactosyl-sn-glycerol (n-C18_1) + 0.061434 1,2-Diacyl-3-beta-D-galactosyl-sn-glycerol (n-C18_2) + 0.091587 1,2-Diacyl-3-beta-D-galactosyl-sn-glycerol (n-C18_3) + 0.00046 1,2-Diacyl-3-beta-D-galactosyl-sn-glycerol (n-C18_3) + 0.002761 1,2-Diacyl-3-beta-D-galactosyl-sn-glycerol (n-C18_4) + 0.05087 Phosphatidylglycerol (dihexadecanoyl, n-C16_0) + 0.000867 Phosphatidylglycerol (dihexadec-9-enoyl, n-C16_1) + 0.001744 Phosphatidylglycerol (dioctadecanoyl, n-C18_0) + 0.003246 Phosphatidylglycerol (dioctadec-9-enoyl, n-C18_1) + 0.003246 Phosphatidylglycerol (dioctadec-enoyl, n-C18_1) + 0.032967 Phosphatidylglycerol (dioctadec-9-12-dienoyl, n-C18_2) + 6e-06 Phosphatidylglycerol (dioctadec-6-9-12-trienoyl, n-C18_3) + 0.008236 Phosphatidylglycerol (dioctadec-9-12-15-trienoyl, n-C18_3) + 6e-06 Phosphatidylglycerol (dioctadec-6-9-12-15-tetraenoyl, n-C18_4) + 0.151958 Sulfoquinovosyldiacylglycerol (n-C16_0) + 0.017555 Sulfoquinovosyldiacylglycerol (n-C16_1) + 0.003336 Sulfoquinovosyldiacylglycerol (n-C18_0) + 0.01952 Sulfoquinovosyldiacylglycerol (n-C18_1) + 0.01952 Sulfoquinovosyldiacylglycerol (n-C18_1) + 0.051887 Sulfoquinovosyldiacylglycerol (n-C18_2) + 0.001606 Sulfoquinovosyldiacylglycerol (n-C18_3) + 0.002224 Sulfoquinovosyldiacylglycerol (n-C18_3) + 6e-06 Sulfoquinovosyldiacylglycerol (n-C18_4) → Biomass Lipid  (cytosol)

2. BiomassMixo
   4.60008 Biomass Protein [cytosol] + 0.100827 Biomass DNA [cytosol] + 0.530238 Biomass RNA [cytosol] + 0.025228 Biomass Peptidoglycan [periplasm] + 0.025228 Biomass LPS [cytosol] + 0.157195 Biomass Lipid [cytosol] + 0.0684302 Biomass Soluble Pool [cytosol] + 0.232742 Biomass Ion [cytosol] + 0.0109472 Biomass Pigment [cytosol] + 16.8801 ATP [cytosol] + 12.28 H2O [cytosol] → 16.8801 ADP [cytosol] + 16.8801 H+ [cytosol] + 16.8725 Phosphate [cytosol]

3. BiomassHetero
   4.60008 Biomass Protein [cytosol] + 0.100827 Biomass DNA [cytosol] + 0.530238 Biomass RNA [cytosol] + 0.025228 Biomass Peptidoglycan [periplasm] + 0.025228 Biomass LPS [cytosol] + 0.157195 Biomass Lipid [cytosol] + 0.0684302 Biomass Soluble Pool [cytosol] + 0.232742 Biomass Ion [cytosol] + 0.0109472 Biomass Pigment [cytosol] + 17.7001 ATP [cytosol] + 13.1 H2O [cytosol] → 17.7001 ADP [cytosol] + 17.7001 H+ [cytosol] + 17.6925 Phosphate [cytosol]

4. BiomassAuto
   4.60008 Biomass Protein [cytosol] + 0.100827 Biomass DNA [cytosol] + 0.530238 Biomass RNA [cytosol] + 0.025228 Biomass Peptidoglycan [periplasm] + 0.025228 Biomass LPS [cytosol] + 0.157195 Biomass Lipid [cytosol] + 0.0684302 Biomass Soluble Pool [cytosol] + 0.232742 Biomass Ion [cytosol] + 0.0109472 Biomass Pigment [cytosol] + 0.21031 Biomass Glycogen [cytosol] + 31.8401 ATP [cytosol] + 27.24 H2O [cytosol] → 31.8401 ADP [cytosol] + 31.8401 H+ [cytosol] + 31.8325 Phosphate [cytosol]

5. BiomassGlycogen
   Glycogen → Biomass Glycogen  (cytosol)

6. DNA (cytosine-5-)-methyltransferase (DNAMT_syn)
   S-Adenosyl-L-methionine + DNA → H+ + S-Adenosyl-L-homocysteine + DNA 5-methylcytosine  (cytosol)

7. hydroxypyruvate reductase (NADH) (HPYRR2_syn)
   H+ + Nicotinamide adenine dinucleotide - reduced + Hydroxypyruvate → Nicotinamide adenine dinucleotide + (R)-Glycerate  (cytosol)

8. aldehyde dehydrogenase (acetaldehyde, NAD) (ALDD2xr)
   Nicotinamide adenine dinucleotide + H2O + Acetaldehyde ⇌ 2 H+ + Nicotinamide adenine dinucleotide - reduced + Acetate  (cytosol)

9. ornithine transacetylase reversible (ORNTACr)
   L-Glutamate + N2-Acetyl-L-ornithine ⇌ N-Acetyl-L-glutamate + Ornithine  (cytosol)

10. MNXR6118
   dTDPglucose ⇌ dTDPgalactose  (cytosol)

11. MNXR33817
   CTP + D-Glucose 1-phosphate + H+ → CDPglucose + Diphosphate  (cytosol)

12. acetohydroxy acid isomeroreductase (KARA1i)
   H+ + Nicotinamide adenine dinucleotide phosphate - reduced + (S)-2-Acetolactate → Nicotinamide adenine dinucleotide phosphate + (R)-2,3-Dihydroxy-3-methylbutanoate  (cytosol)

13. acetyl-CoA carboxylase, reversible reaction (ACCOACr)
   ATP + Acetyl-CoA + Bicarbonate ⇌ ADP + H+ + Malonyl-CoA + Phosphate  (cytosol)

14. BiomassSolubleP
   0.309673 Chlorophyll a + 0.0032588 5-Methyltetrahydrofolate + 0.000782257 Undecaprenyl diphosphate + 0.0985574 Spermidine + 0.0240303 Phylloquinone + 0.00143602 Succinyl-CoA + 0.00326318 5,10-Methylenetetrahydrofolate + 0.0032588 Reduced glutathione + 0.0032588 Heme O + 0.0032588 Heme A + 0.00326362 Protoheme + 0.00326318 Flavin adenine dinucleotide oxidized + 0.0032588 S-Adenosyl-L-methionine + 0.000652738 Nicotinamide adenine dinucleotide - reduced + 0.0261098 Nicotinamide adenine dinucleotide + 0.0048955 Nicotinamide adenine dinucleotide phosphate - reduced + 0.00163188 Nicotinamide adenine dinucleotide phosphate + 0.00407715 Acetyl-CoA + 0.000456918 Malonyl-CoA + 0.00244775 Coenzyme A + 0.00326362 Riboflavin + 0.0032588 Adenosylcobalamin + 0.486189 Putrescine + 0.0032588 10-Formyltetrahydrofolate + 0.00326362 5,6,7,8-Tetrahydrofolate + 0.0032588 chorismate → Biomass Soluble Pool  (cytosol)

15. B-ketotiolase (BKTIO_syn)
   2 Acetyl-CoA → Acetoacetyl-CoA + Coenzyme A  (cytosol)

16. thiamine-phosphate kinase (TMPKr)
   ATP + Thiamin monophosphate ⇌ ADP + Thiamine diphosphate  (cytosol)

17. MNXR7081
   5-Guanidino-2-oxopentanoate → 4-Guanidinobutanal + CO2  (cytosol)

18. 1-(5-phosphoribosyl)-5-[(5-phosphoribosylamino)methylideneamino)imidazole-4-carboxamide isomerase (irreversible) (PRMICIi)
   1-(5-Phosphoribosyl)-5-[(5-phosphoribosylamino)methylideneamino]imidazole-4-carboxamide → 5-[(5-phospho-1-deoxyribulos-1-ylamino)methylideneamino]-1-(5-phosphoribosyl)imidazole-4-carboxamide  (cytosol)

19. ferredoxin_thioredoxin reductase (FTR), EC 1.8.7.2
   2 H+ + 2 Reduced ferredoxin + Oxidized thioredoxin → 2 Oxidized ferredoxin + Reduced thioredoxin  (cytosol)

20. 23BDD
   R-Acetoin + Nicotinamide adenine dinucleotide phosphate - reduced + H+ ⇌ Nicotinamide adenine dinucleotide phosphate + butane-2,3-diol  (cytosol)

21. ketol-acid reductoisomerase (2-Aceto-2-hydroxybutanoate) (KARA2i)
   H+ + Nicotinamide adenine dinucleotide phosphate - reduced + (S)-2-Aceto-2-hydroxybutanoate → Nicotinamide adenine dinucleotide phosphate + (R)-2,3-Dihydroxy-3-methylpentanoate  (cytosol)

22. MNXR15637
   5,10-Methenyltetrahydrofolate + N1-(5-Phospho-D-ribosyl)glycinamide + H2O → 2 H+ + 5,6,7,8-Tetrahydrofolate + N2-Formyl-N1-(5-phospho-D-ribosyl)glycinamide  (cytosol)

23. MNXR33992
   H2O + L-Glutamate + H+ + 2,3,4,5-Tetrahydrodipicolinate → LL-2,6-Diaminoheptanedioate + 2-Oxoglutarate  (cytosol)

24. ACONT1
   Citrate ⇌ H2O + cis-Aconitate  (cytosol)

25. ACONT2
   cis-Aconitate + H2O ⇌ Isocitrate  (cytosol)

26. shikimate dehydrogenase (SHK3D)
   H+ + Nicotinamide adenine dinucleotide phosphate - reduced + 3-Dehydroshikimate → Nicotinamide adenine dinucleotide phosphate + Shikimate  (cytosol)

27. Glycolate oxidase (nadh) (GLYCTO_syn)
   Nicotinamide adenine dinucleotide + Glycolate → H+ + Nicotinamide adenine dinucleotide - reduced + Glyoxylate  (cytosol)

28. serine-glyoxilate aminotransferase(2) (SPT_syn2)
   L-Alanine + Glyoxylate ⇌ Pyruvate + Glycine  (cytosol)

29. BiomassProtein
   0.0849442 L-Alanine + 0.050423 L-Arginine + 0.0405602 L-Asparagine + 0.050323 L-Aspartate + 0.00996374 L-Cysteine + 0.0556556 L-Glutamine + 0.0605881 L-Glutamate + 0.0738726 Glycine + 0.018619 L-Histidine + 0.0628011 L-Isoleucine + 0.114131 L-Leucine + 0.0418688 L-Lysine + 0.0196255 L-Methionine + 0.040158 L-Phenylalanine + 0.0513274 L-Proline + 0.0580707 L-Serine + 0.0549512 L-Threonine + 0.0154991 L-Tryptophan + 0.0291865 L-Tyrosine + 0.0674315 L-Valine + 4.32 ATP + 4.32 H2O → 4.32 ADP + 4.32 Phosphate + 4.32 H+ + Biomass Protein  (cytosol)

30. L-alanine dehydrogenase (ALAD_syn)
   H+ + Nicotinamide adenine dinucleotide - reduced + Pyruvate + Ammonium → Nicotinamide adenine dinucleotide + H2O + L-Alanine  (cytosol)

31. Acetyl-CoA ACP transacylase (ACOATA_syn)
   acyl carrier protein + Acetyl-CoA ⇌ Coenzyme A + Acetyl-ACP  (cytosol)

32. Glucose-6-phosphate isomerase (2) (PGI2)
   D-Glucose 6-phosphate ⇌ D-Fructose 6-phosphate  (cytosol)

33. protochlorophyllide oxidoreductase (POR)
   H+ + Nicotinamide adenine dinucleotide phosphate - reduced + Protochlorophyllide → Nicotinamide adenine dinucleotide phosphate + Chlorophyllide a  (cytosol)

34. BiomassIon
   0.726986 potassium + 0.0488094 Ammonium + 0.0325395 magnesium + 0.0193863 Calcium + 0.0292857 Fe2+ + 0.0292857 Fe3+ + 0.0129242 Cu2+ + 0.0130144 Mn2+ + 0.0130157 Molybdate + 0.0130157 Co2+ + 0.0129242 Zinc + 0.0162712 Sulfate + 0.0162712 Phosphate + 0.0162712 Sodium → Biomass Ion  (cytosol)

35. dihydoorotic acid dehydrogenase (DHORD)
   O2 + (S)-Dihydroorotate ⇌ Hydrogen peroxide + Orotate  (cytosol)

36. threonine-phosphate synthase (THRPS)
   ATP + L-Threonine → ADP + H+ + L-Threonine O-3-phosphate  (cytosol)

37. 3-phosphoshikimate 1-carboxyvinyltransferase, irreversible (PSCVTi)
   Phosphoenolpyruvate + Shikimate 5-phosphate → Phosphate + 5-O-(1-Carboxyvinyl)-3-phosphoshikimate  (cytosol)

38. BiomassDNA
   0.260952 dATP + 0.23825 dCTP + 0.238944 dGTP + 0.261854 dTTP + 3.36 ATP + 3.36 H2O → 3.36 ADP + 3.36 Phosphate + 3.36 H+ + Diphosphate + Biomass DNA  (cytosol)

39. L-Arginine deiminase (ARGD)
   H2O + L-Arginine → Ammonium + L-Citrulline  (cytosol)

40. BiomassRNA
   2.66686 ATP + 0.259035 UTP + 0.234046 CTP + 0.250058 GTP + 2.41 H2O → 2.41 ADP + 2.41 Phosphate + 2.41 H+ + Diphosphate + Biomass RNA  (cytosol)

41. O-Acetyl-L-homoserine acetate-lyase (adding methanethiol) (METACH)
   Hydrogen sulfide + O Acetyl L homoserine → H+ + Acetate + L-Homocysteine  (cytosol)

42. BiomassLPS
   Lipid A Disaccharide → Biomass LPS  (cytosol)

43. 3-hydroxyisobutyrate dehydrogenase (HIBD_syn)
   Nicotinamide adenine dinucleotide + 3-Hydroxy-2-methylpropanoate → H+ + Nicotinamide adenine dinucleotide - reduced + (S)-Methylmalonate semialdehyde  (cytosol)

44. BiomassPigment
   0.147453 gamma-Carotene + 0.31261 beta-Carotene + 0.265419 Zeaxanthin + 0.230031 Echinenone + 0.00132253 gamma-Tocopherol + 0.0240463 alpha-Tocopherol + 0.0204399 delta-Tocopherol + 0.00132253 beta-Tocopherol → Biomass Pigment  (cytosol)

45. deoxyadenylate kinase (ADK_syn)
   ATP + dAMP ⇌ ADP + dADP  (cytosol)

46. glyceraldehyde-3-phosphate dehydrogenase (GAPDi)
   Nicotinamide adenine dinucleotide + Phosphate + Glyceraldehyde 3-phosphate → H+ + Nicotinamide adenine dinucleotide - reduced + 3-Phospho-D-glyceroyl phosphate  (cytosol)

47. dethiobiotin synthase (DBTSr)
   ATP + CO2 + 7,8-Diaminononanoate ⇌ ADP + 3 H+ + Phosphate + Dethiobiotin  (cytosol)